Porphyrin and chlorophyll metabolism in Helicobacter pylori oki828
Subsystem of 1382926.3 (emmamglass/PATHGENN), a genome-scale metabolic model of Helicobacter pylori oki828. It holds 14 reactions and 15 genes.
The model file names no subsystems; reactions are grouped by the subsystem or pathway that their identifiers have in BiGG, VMH, KEGG or MetaCyc, so a group may be only a fragment of its pathway.
Gene identifiers with a prefix, such as bpsa:BBU_1201, appear to be sequence matches in KEGG and can belong to other species.

- Dimethylbenzimidazole + Nicotinate ribonucleotide <=> Niacin + alpha-Ribazole 5'-phosphate + H+ in the cytosol. CobT (EC 2.4.2.21), encoded by bpsa:BBU_1201.
- Cobalt-precorrin 5B + S-Adenosyl-L-methionine <=> Cobalt-precorrin 6 + S-Adenosyl-homocysteine + H+ in the cytosol. S-Adenosyl-L-Methionine:Cobalt-Precorrin-5B (C1)-Methyltransferase (EC 2.1.1.195), encoded by pth:PTH_0951 or fpra:CG447_11805.
- 4 Fe2+ + O2 + 4 H+ <=> 4 fe3 + 2 H2O in the cytosol. Ferroxidase, Iron Ii:Oxygen Oxidoreductase (EC 1.16.3.1), encoded by saci:Sinac_7157.
- Mg + Protoporphyrin + H2O + ATP <=> Mg-protoporphyrin IX + ADP + Phosphate + 3 H+ in the cytosol. Magnesium-protoporphyrin IX chelatase (EC 6.6.1.1), encoded by abri:DFR85_08545.
- UroporphyrinogenI + 4 H+ => CoproporphyrinogenI + 4 CO2 in the cytosol. RXN-10642 (EC 4.1.1.37), encoded by hpyh:HPOKI828_03085.
- L-Glutamate1-semialdehyde <=> 5-Aminolevulinate in the cytosol. (S)-4-Amino-5-oxopentanoate 4,5-aminomutase (EC 5.4.3.8), encoded by hpyh:HPOKI828_01640.
- 2 5-Aminolevulinate => Porphobilinogen + 2 H2O + H+ in the cytosol. 5-Aminolevulinate hydro-lyase(adding 5-aminolevulinate and (EC 4.2.1.24), encoded by hpye:HPOKI154_00895.
- H2O + 4 Porphobilinogen => 4 NH3 + Hydroxymethylbilane in the cytosol. (4-[2-carboxyethyl]-3-[carboxymethyl]pyrrol-2-yl)methyltransferase (hydrolysing) (EC 2.5.1.61, 4.3.1.8), encoded by hpyh:HPOKI828_01290.
- Hydroxymethylbilane <=> UroporphyrinogenIII + H2O in the cytosol. Hydroxymethylbilane hydro-lyase(cyclizing) (EC 4.2.1.75), encoded by hpyh:HPOKI828_06165.
- 4 H+ + UroporphyrinogenIII => 4 CO2 + CoproporphyrinogenIII in the cytosol. Uroporphyrinogen Iii Decarboxylase (EC 4.1.1.37), encoded by hpyh:HPOKI828_03085.
- CoproporphyrinogenIII + 2 S-Adenosyl-L-methionine <=> ProtoporphyrinogenIX + 2 5'-Deoxyadenosine + 2 CO2 + 2 L-Methionine in the cytosol. Coproporphyrinogen-Iii:S-Adenosyl-L-Methionine Oxidoreductase(Decarboxylating) (EC 1.3.98.3, 1.3.99.22), encoded by heb:U063_0121 or hpyh:HPOKI828_03390.
- Co2+ + Sirohydrochlorin <=> Cobalt-precorrin 2 + 2 H+ in the cytosol. Anaerobic Cobalt Chelatase (EC 4.99.1.3), encoded by kal:KALB_1452.
- Protochlorophyllide + H2O + ATP + H+ <=> Chlorophyllide + ADP + Phosphate in the cytosol. Atp-Dependent Ferredoxin:Protochlorophyllide-A 7,8-Oxidoreductase (EC 1.18.-.-, 1.3.7.7), encoded by bro:BRAD285_5759.
- Protoporphyrin + Fe2+ <=> Heme + 2 H+ in the cytosol. FCLT (EC 4.99.1.1), encoded by hpyg:HPOKI673_05345.